Folate Metabolism in Lactococcus lactis
Subsystem of lactis_Pelargonidin (AndrasHartmann/OptPipe), a genome-scale metabolic model of Lactococcus lactis. It holds 20 reactions and 15 genes.

reaction | equation | compartment | EC | gene rule | PMID
4 amino 4 deoxychorismate synthase | Chorismate + L_Glutamine -> 4 amino 4 deoxychorismate + L_Glutamate | cytoplasm | 2.6.1.85 | llmg_1153 and llmg_1154 | -
4 aminobenzoate synthase | 4 amino 4 deoxychorismate -> 4_Aminobenzoate + H + Pyruvate | cytoplasm | 4.1.3.38 | llmg_1153 and llmg_1154 | -
dihydropteroate synthase | 2 Amino 4 hydroxy 6 hydroxymethyl 7 8 dihydropteridine diphosphate + 4_Aminobenzoate -> Dihydropteroate + Diphosphate | cytoplasm | - | llmg_1336 | -
dihydrofolate synthase | ATP + Dihydropteroate + L_Glutamate -> ADP + 7 8 Dihydrofolate + H + Phosphate | cytoplasm | 6.3.2.12, 6.3.2.17 | llmg_1334 | -
dihydrofolate reductase | 7 8 Dihydrofolate + Nicotinamide adenine dinucleotide phosphate <-> Folate + Nicotinamide adenine dinucleotide phosphate reduced | cytoplasm | - | llmg_1342 | -
dihydrofolate reductase | 7 8 Dihydrofolate + H + Nicotinamide adenine dinucleotide phosphate reduced <-> Nicotinamide adenine dinucleotide phosphate + 5 6 7 8 Tetrahydrofolate | cytoplasm | 1.5.1.3 | llmg_1342 | -
phosphoribosylaminoimidazolecarboxamide formyltransferase | 10_Formyltetrahydrofolate + 5 Amino 1 5 Phospho D ribosyl imidazole 4 carboxamide <-> 5 Formamido 1 5 phospho D ribosyl imidazole 4 carboxamide + 5 6 7 8 Tetrahydrofolate | cytoplasm | 2.1.2.3 | llmg_0994 | -
formate tetrahydrofolate ligase | ATP + Formate + 5 6 7 8 Tetrahydrofolate -> 10_Formyltetrahydrofolate + ADP + Phosphate | cytoplasm | - | llmg_1595 | -
Methionyl tRNA formyltransferase | 10_Formyltetrahydrofolate + L Methionyl tRNA Met -> N Formylmethionyl tRNA + 5 6 7 8 Tetrahydrofolate | cytoplasm | 2.1.2.9 | llmg_2147 | -
phosphoribosylglycinamide formyltransferase | 10_Formyltetrahydrofolate + N1 5 Phospho D ribosyl glycinamide <-> N2 Formyl N1 5 phospho D ribosyl glycinamide + H + 5 6 7 8 Tetrahydrofolate | cytoplasm | 2.1.2.2 | llmg_0988 | -
glycine hydroxymethyltransferase | L_Serine + 5 6 7 8 Tetrahydrofolate <-> Glycine + H2O + 5 10 Methylenetetrahydrofolate | cytoplasm | - | llmg_0563 | -
methylenetetrahydrofolate reductase NADPH2 | 5_Methyltetrahydrofolate + Nicotinamide adenine dinucleotide phosphate <-> 2 H + 5 10 Methylenetetrahydrofolate + Nicotinamide adenine dinucleotide phosphate reduced | cytoplasm | - | llmg_1226 | -
methylenetetrahydrofolate dehydrogenase NADP | 5 10 Methylenetetrahydrofolate + Nicotinamide adenine dinucleotide phosphate <-> 5 10 Methenyltetrahydrofolate + Nicotinamide adenine dinucleotide phosphate reduced | cytoplasm | 1.5.1.5 | llmg_1693 | -
methenyltetrahydrofolate cyclohydrolase | H2O + 5 10 Methenyltetrahydrofolate <-> 10_Formyltetrahydrofolate + H | cytoplasm | 1.5.1.15, 3.5.4.9 | llmg_1693 | -
TetrahydrofolateL glutamate gamma ligase ADP forming | ATP + L_Glutamate + 5 6 7 8 Tetrahydrofolate <-> ADP + H + Phosphate + Tetrahydrofolyl Glu 2 | cytoplasm | 6.3.2.17 | llmg_1334 | -
5 formyltetrahydrofolate cyclo ligase | 5_Formyltetrahydrofolate + ATP -> ADP + 5 10 Methenyltetrahydrofolate + Phosphate | cytoplasm | 6.3.3.2 | llmg_0181 | -
GTP cyclohydrolase I | GTP + H2O -> 2 Amino 4 hydroxy 6 erythro 1 2 3 trihydroxypropyl dihydropteridine triphosphate + Formate + H | cytoplasm | 3.5.4.16 | llmg_1337 | -
unk 49 | 2 Amino 4 hydroxy 6 erythro 1 2 3 trihydroxypropyl dihydropteridine triphosphate + 2 H2O -> 2 Amino 4 hydroxy 6 D erythro 1 2 3 trihydroxypropyl 7 8 dihydropteridine + H + Phosphate + Diphosphate | cytoplasm | - | - | -
dihydroneopterin aldolase | 2 Amino 4 hydroxy 6 D erythro 1 2 3 trihydroxypropyl 7 8 dihydropteridine -> 2 Amino 4 hydroxy 6 hydroxymethyl 7 8 dihydropteridine + Glycolaldehyde | cytoplasm | - | llmg_1338 | -
2 amino 4 hydroxy 6 hydroxymethyldihydropteridine diphosphokinase | 2 Amino 4 hydroxy 6 hydroxymethyl 7 8 dihydropteridine + ATP -> 2 Amino 4 hydroxy 6 hydroxymethyl 7 8 dihydropteridine diphosphate + AMP + H | cytoplasm | - | llmg_1337 | -